Results_151006_Aerobic_0.25_iMM904_NADcorrected_1127_FTHFLm_Rintala_Aerobic (tlawrence3/Tasmanian-Devil): Tyrosine, Tryptophan, and Phenylalanine Metabolism
Organism: Saccharomyces cerevisiae S288C
18 reactions and 19 genes.
The model file names no subsystems; reactions are grouped by the subsystem or pathway that their identifiers have in BiGG, VMH, KEGG or MetaCyc, so a group may be only a fragment of its pathway.

reaction | equation | compartment | EC | gene rule | PMID
Chorismate synthase | 5 O 1 Carboxyvinyl 3 phosphoshikimate → chorismate + Phosphate | cytosol | 4.2.3.5 | ARO2 [YGL148W] | -
Anthranilate synthase | chorismate + L_Glutamine → Anthranilate + L_Glutamate + H + Pyruvate | cytosol | 4.1.3.27 | TRP2 [YER090W] and TRP3 [YKL211C] | -
Anthranilate phosphoribosyltransferase | Anthranilate + 5 Phospho alpha D ribose 1 diphosphate → Diphosphate + N 5 Phospho D ribosyl anthranilate | cytosol | 2.4.2.18 | TRP4 [YDR354W] | -
Phosphoribosylanthranilate isomerase (irreversible) | N 5 Phospho D ribosyl anthranilate → 1 2 Carboxyphenylamino 1 deoxy D ribulose 5 phosphate | cytosol | 5.3.1.24 | TRP1 [YDR007W] | -
Indole-3-glycerol-phosphate synthase | 1 2 Carboxyphenylamino 1 deoxy D ribulose 5 phosphate + H → C 3 Indolyl glycerol 3 phosphate + CO2 + H2O | cytosol | 4.1.1.48 | TRP3 [YKL211C] | -
Tryptophan synthase (indoleglycerol phosphate) | C 3 Indolyl glycerol 3 phosphate + L_Serine → Glyceraldehyde 3 phosphate + H2O + L_Tryptophan | cytosol | 4.2.1.20 | TRP5 [YGL026C] | -
Phenylalanine transaminase | 2_Oxoglutarate + L_Phenylalanine ⇌ L_Glutamate + Phenylpyruvate | cytosol | 2.6.1.1, 2.6.1.5, 2.6.1.57 | ARO9 [YHR137W] or ARO8 [YGL202W] | -
Tyrosine transaminase  irreversible | 3 4 Hydroxyphenyl pyruvate + L_Glutamate → 2_Oxoglutarate + L_Tyrosine | cytosol | 2.6.1.1, 2.6.1.5, 2.6.1.57 | ARO8 [YGL202W] or ARO9 [YHR137W] or AAT2 [YLR027C] | -
Chorismate mutase | chorismate → Prephenate | cytosol | 5.4.99.5 | ARO7 [YPR060C] | -
Prephenate dehydrogenase | NAD+ + Prephenate → 3 4 Hydroxyphenyl pyruvate + CO2 + Nicotinamide adenine dinucleotide reduced | cytosol | 1.3.1.12 | - | -
Prephenate dehydrogenase  NADP | NADP+ + Prephenate → 3 4 Hydroxyphenyl pyruvate + CO2 + Nicotinamide adenine dinucleotide phosphate reduced | cytosol | 1.3.1.13 | TYR1 [YBR166C] | -
Prephenate dehydratase | H + Prephenate → CO2 + H2O + Phenylpyruvate | cytosol | 4.2.1.51, 4.2.1.91 | PHA2 [YNL316C] | -
3-deoxy-D-arabino-heptulosonate 7-phosphate synthetase | D Erythrose 4 phosphate + H2O + Phosphoenolpyruvate → 2 Dehydro 3 deoxy D arabino heptonate 7 phosphate + Phosphate | cytosol | 2.5.1.54 | ARO4 [YBR249C] or ARO3 [YDR035W] | -
3-dehydroquinate synthase | 2 Dehydro 3 deoxy D arabino heptonate 7 phosphate → 3_Dehydroquinate + Phosphate | cytosol | 4.2.3.4 | ARO1 [YDR127W] | -
3-dehydroquinate dehydratase, irreversible | 3_Dehydroquinate → 3_Dehydroshikimate + H2O | cytosol | 4.2.1.10 | ARO1 [YDR127W] | -
2 deoxy D arabino heptulosonate 7 phosphate synthetase  mitochondrial | D Erythrose 4 phosphate + H2O + Phosphoenolpyruvate → 2 Dehydro 3 deoxy D arabino heptonate 7 phosphate + Phosphate | mitochondrion | 2.5.1.54 | ARO3 [YDR035W] | -
Indole 3 pyruvate decarboxylase | H + Indolepyruvate ⇌ CO2 + Indole 3 acetaldehyde | cytosol | 4.1.1.43, 4.1.1.74 | PDC5 [YLR134W] or PDC1 [YLR044C] or PDC6 [YGR087C] or ARO10 [YDR380W] | -
Shikimate kinase | ATP + Shikimate → ADP + H + Shikimate 5 phosphate | cytosol | 2.7.1.71 | ARO1 [YDR127W] | -

Genes: TRP4, TRP2, TRP3, ARO7, ARO2, ARO4, ARO3, ARO1, PDC5, PDC1, PDC6, ARO10, ARO9, ARO8, TYR1, PHA2, TRP1, TRP5, AAT2